Peptidoglycan biosynthesis in Clavibacter michiganensis subsp. sepedonicus (strain ATCC 33113 / JCM 9667)
Subsystem of Path2Models BMID000000140457, a genome-scale metabolic model of Clavibacter michiganensis subsp. sepedonicus (strain ATCC 33113 / JCM 9667). It holds 15 reactions and 13 genes.
The model assigns no subsystems; reactions are grouped by the KEGG pathway of their KEGG reaction, so a group may be only a fragment of its pathway. Arrows are two-way because the pipeline did not curate directions.

1. UDP-N-acetylmuramoyl-L-alanyl-D-glutamyl-meso-2,6-diaminoheptanedioate:D-alanyl-D-alanine ligase(ADP-forming), EC 6.3.2.10, 6.3.2.15
   H(+) + UDP-N-acetylmuramoyl-L-alanyl-D-glutamyl-6-carboxy-L-lysyl-D-alanyl-D-alanine + ADP + phosphate <-> UDP-N-acetylmuramoyl-L-alanyl-D-gamma-glutamyl-meso-2,6-diaminoheptanedioate(4-) + ATP + D-alanyl-D-alanine  (intracellular)
   Genes: CMS_RS06770
   KEGG R04617

2. D-alanine:D-alanine ligase (ADP-forming), EC 6.3.2.4
   H(+) + D-alanyl-D-alanine + ADP + phosphate <-> 2 D-alanine zwitterion + ATP  (intracellular)
   Genes: CMS_RS04180 or CMS_RS10125 or CMS_RS15290
   KEGG R01150

3. UDP-N-acetylmuramoyl-L-alanyl-D-glutamyl-L-lysine:alanyl-D-alanine ligase (ADP-forming), EC 6.3.2.10
   H(+) + ADP + UDP-N-acetyl-alpha-D-muramoyl-L-alanyl-gamma-D-glutamyl-L-lysyl-D-alanyl-D-alanine + phosphate <-> ATP + D-alanyl-D-alanine + UDP-N-acetylmuramoyl-L-alanyl-D-gamma-glutamyl-L-lysine(3-)  (intracellular)
   Genes: CMS_RS06770
   KEGG R04573

4. UDP-N-acetylmuramoyl-L-alanyl-D-glutamate:(L)-meso-2,6-diaminoheptanedioate gamma-ligase (ADP-forming), EC 6.3.2.13
   H(+) + UDP-N-acetylmuramoyl-L-alanyl-D-gamma-glutamyl-meso-2,6-diaminoheptanedioate(4-) + ADP + phosphate <-> ATP + meso-2,6-diaminopimelic acid dizwitterion + UDP-N-acetylmuramoyl-L-alanyl-D-glutamate(4-)  (intracellular)
   Genes: CMS_RS06765
   KEGG R02788

5. UDP-N-acetylmuramoyl-L-alanine:D-glutamate ligase(ADP-forming), EC 6.3.2.9
   H(+) + ADP + phosphate + UDP-N-acetylmuramoyl-L-alanyl-D-glutamate(4-) <-> UDP-N-acetylmuramoyl-L-alaninate(3-) + ATP + D-glutamate  (intracellular)
   Genes: murD
   KEGG R02783

6. UDP-N-acetylmuramate:L-alanine ligase (ADP-forming), EC 6.3.2.8
   H(+) + UDP-N-acetylmuramoyl-L-alaninate(3-) + ADP + phosphate <-> ATP + L-alanine zwitterion + UDP-N-acetyl-alpha-D-muramate  (intracellular)
   Genes: murC
   KEGG R03193

7. UDP-N-acetylmuramate:NADP+ oxidoreductase, EC 1.1.1.158
   H(+) + NADH(2-) + UDP-N-acetyl-3-O-(1-carboxylatovinyl)-alpha-D-glucosamine <-> UDP-N-acetyl-alpha-D-muramate + NAD(+)  (intracellular)
   Genes: CMS_RS12930
   KEGG R03191

8. UDP-N-acetylmuramate:NADP+ oxidoreductase, EC 1.1.1.158
   H(+) + UDP-N-acetyl-3-O-(1-carboxylatovinyl)-alpha-D-glucosamine + NADPH <-> NADP(+) + UDP-N-acetyl-alpha-D-muramate  (intracellular)
   Genes: CMS_RS12930
   KEGG R03192

9. undecaprenyl-diphosphate phosphohydrolase, EC 3.6.1.27
   H2O + Undecaprenyl diphosphate <-> H(+) + ditrans,octacis-undecaprenyl phosphate + phosphate  (intracellular)
   Genes: CMS_RS08300
   KEGG R05627

10. UDPMurAc(oyl-L-Ala-D-gamma-Glu-L-Lys-D-Ala-D-Ala):undecaprenyl-phosphate phospho-N-acetylmuramoyl-pentapeptide-transferase, EC 2.7.8.13
   undecaprenyldiphosphonato-N-acetylmuramoyl-L-alanyl-D-gamma-glutamyl-L-lysyl-D-alanyl-D-alanine + UMP(2-) <-> UDP-N-acetyl-alpha-D-muramoyl-L-alanyl-gamma-D-glutamyl-L-lysyl-D-alanyl-D-alanine + ditrans,octacis-undecaprenyl phosphate  (intracellular)
   Genes: mraY
   KEGG R05629

11. UDP-N-acetylmuramoyl-L-alanyl-gamma-D-glutamyl-meso-2,6-diaminopimeloyl-D-alanyl-D-alanine:undecaprenyl-phosphate phospho-N-acetylmuramoyl-pentapeptide-transferase, EC 2.7.8.13
   UDP-N-acetylmuramoyl-L-alanyl-D-glutamyl-6-carboxy-L-lysyl-D-alanyl-D-alanine + ditrans,octacis-undecaprenyl phosphate <-> N-acetylmuramoyl-L-alanyl-D-glutamyl-meso-2,6-diaminopimelyl-D-alanyl-D-alanine-diphosphoundecaprenol + UMP(2-)  (intracellular)
   Genes: mraY
   KEGG R05630

12. UDP-N-acetyl-D-glucosamine:undecaprenyl-diphospho-N-acetylmuramoyl-L-alanyl-gamma-D-glutamyl-meso-2,6-diaminopimeloyl-D-alanyl-D-alanine 4-beta-N-acetylglucosaminlytransferase, EC 2.4.1.227
   H(+) + N-acetylmuramoyl-L-alanyl-D-glutamyl-meso-2,6-diaminopimelyl-D-alanyl-D-alanine-diphosphoundecaprenyl-N-acetylglucosamine + UDP <-> N-acetylmuramoyl-L-alanyl-D-glutamyl-meso-2,6-diaminopimelyl-D-alanyl-D-alanine-diphosphoundecaprenol + UDP-N-acetyl-alpha-D-glucosamine(2-)  (intracellular)
   Genes: murG
   KEGG R05032, R06174

13. Phosphoenolpyruvate:UDP-N-acetyl-D-glucosamine 1-carboxyvinyl-transferase, EC 2.5.1.7
   UDP-N-acetyl-alpha-D-glucosamine(2-) + phosphoenolpyruvate <-> UDP-N-acetyl-3-O-(1-carboxylatovinyl)-alpha-D-glucosamine + phosphate  (intracellular)
   Genes: murA
   KEGG R00660

14. UDP-N-acetyl-D-glucosamine:N-acetyl-alpha-D-muramyl(oyl-L-Ala-gamma-D-Glu-L-Lys-D-Ala-D-Ala)-diphosphoundecaprenol 4-beta-N-acetylglucosaminlytransferase, EC 2.4.1.227
   H(+) + undecaprenyldiphosphonato-N-acetyl-(N-acetylglucosaminyl)muramoyl-L-alanyl-gamma-D-glutamyl-L-lysyl-D-alanyl-D-alanine + UDP <-> undecaprenyldiphosphonato-N-acetylmuramoyl-L-alanyl-D-gamma-glutamyl-L-lysyl-D-alanyl-D-alanine + UDP-N-acetyl-alpha-D-glucosamine(2-)  (intracellular)
   Genes: murG
   KEGG R05662, R06173

15. [poly-N-acetyl-D-glucosaminyl-(1->4)-(N-acetyl-D-muramoylpentapeptide)]-diphosphoundecaprenol:[N-acetyl-D-glucosaminyl-(1->4)-N-acetyl-D-muramoylpentapeptide]-diphosphoundecaprenol polysaccharidetransferase, EC 2.4.1.129
   [GlcNAc-(1->4)-Mur2Ac(oyl-L-Ala-g-D-Glu-A2pm-D-Ala-D-Ala)]n-diphosphoundecaprenol + Undecaprenyl diphosphate <-> [GlcNAc-(1->4)-Mur2Ac(oyl-L-Ala-g-D-Glu-A2pm-D-Ala-D-Ala)]n-diphosphoundecaprenol + N-acetylmuramoyl-L-alanyl-D-glutamyl-meso-2,6-diaminopimelyl-D-alanyl-D-alanine-diphosphoundecaprenyl-N-acetylglucosamine  (intracellular)
   Genes: CMS_RS00105
   KEGG R04519, R06177

Genes: CMS_RS06770, CMS_RS06765, murC, murD, CMS_RS04180, CMS_RS10125, CMS_RS15290, murA, CMS_RS12930, CMS_RS08300, murG, mraY, CMS_RS00105